Galactose metabolism in Fusobacterium nucleatum subsp. nucleatum ATCC 23726
Subsystem of 525283.9 (emmamglass/Bacterial_Pathogens_GENRE_Database), a genome-scale metabolic model of Fusobacterium nucleatum subsp. nucleatum ATCC 23726. It holds 11 reactions and 7 genes.
The model file names no subsystems; reactions are grouped by the subsystem or pathway that their identifiers have in BiGG, VMH, KEGG or MetaCyc, so a group may be only a fragment of its pathway.
The model names genes by KEGG entries, such as fnu:FN0410. These are probably homologs, not this organism's own genes.

- D-Tagatose 6-phosphate + CTP ⇌ D-Tagatose 1,6-biphosphate + H+ + CDP in the cytosol. CTP:D-Tagatose 6-phosphate 1-phosphotransferase (EC 2.7.1.11), encoded by fnu:FN0410.
- ITP + D-Tagatose 6-phosphate ⇌ IDP + H+ + D-Tagatose 1,6-biphosphate in the cytosol. ITP:D-Tagatose 6-phosphate 1-phosphotransferase (EC 2.7.1.11), encoded by fnu:FN0410.
- UTP + D-Tagatose 6-phosphate ⇌ UDP + H+ + D-Tagatose 1,6-biphosphate in the cytosol. UTP:D-Tagatose 6-phosphate 1-phosphotransferase (EC 2.7.1.11), encoded by fnu:FN0410.
- ATP + D-Tagatose 6-phosphate ⇌ ADP + H+ + D-Tagatose 1,6-biphosphate in the cytosol. ATP:D-tagatose-6-phosphate 1-phosphotransferase (EC 2.7.1.11, 2.7.1.144, 2.7.1.56), encoded by fnu:FN0410.
- Galactose + ATP ⇌ D-Galactose 1-phosphate + ADP + H+ in the cytosol. ATP:D-galactose 1-phosphotransferase (EC 2.7.1.6), encoded by fnu:FN2107.
- UDP-glucose + D-Galactose 1-phosphate ⇌ UDP-galactose + Glucose-1-phosphate in the cytosol. UDPglucose:alpha-D-galactose-1-phosphate uridylyltransferase (EC 2.7.7.12), encoded by fnu:FN2108.
- UDP-glucose ⇌ UDP-galactose in the cytosol. 4-epimerase (EC 5.1.3.2), encoded by fnu:FN2109 or fnu:FN0378.
- Stachyose + H2O ⇌ Manninotriose + D-Fructose in the cytosol. Stachyose Fructohydrolase (EC 3.2.1.26), encoded by fhw:RN87_09490.
- H2O + Sucrose ⇌ D-Fructose + ALPHA-D-GLUCOSE in the cytosol. Sucrose Alpha-Glucohydrolase (EC 3.2.1.10, 3.2.1.20, 3.2.1.26), encoded by fhw:RN87_09490.
- Melitose + H2O ⇌ Melibiose + D-Fructose in the cytosol. Raffinose Fructohydrolase (EC 3.2.1.26), encoded by fhw:RN87_09490.
- N-Acetyl-beta-D-galactosamine + Protein N-pros-phosphohistidine ⇌ N-Acetyl-D-galactosamine 6-phosphate + Protein histidine in the cytosol. Protein-N(pai)-phosphohistidine:N-Acetyl-D-galactosamine N(pai)-phosphotransferase (EC 2.7.1.69), encoded by cbut:ATN24_03465.

Genes: fnu:FN0410, fnu:FN2107, fnu:FN2108, fhw:RN87_09490, fnu:FN2109, fnu:FN0378, cbut:ATN24_03465